One subsystem of Achromobacter xylosoxidans GCA_001815885.1 (cristalzucsd/Achromobacter_xylosoxidans), a genome-scale metabolic model of Achromobacter xylosoxidans: 4 reactions and 4 genes.
The model file names no subsystems; reactions are grouped by the subsystem or pathway that their identifiers have in BiGG, VMH, KEGG or MetaCyc, so a group may be only a fragment of its pathway.

1. 4 Hydroxyphenylpyruvateoxygen oxidoreductase, EC 1.13.11.27
   3-(4-Hydroxyphenyl)pyruvate + O2 => CO2 + Homogentisate  (cytoplasm)
   Genes: G_OFS28883__46__1

2. Homogentisateoxygen 1 2 oxidoreductase decyclizing, EC 1.13.11.5
   O2 + Homogentisate => H+ + 4 Maleylacetoacetate  (cytoplasm)
   Genes: G_OFS35913__46__1 or G_OFS35913__46__1

3. Maleylacetoacetate isomerase, EC 5.2.1.2
   4 Maleylacetoacetate => 4 Fumarylacetoacetate  (cytoplasm)
   Genes: G_OFS69695__46__1

4. Fumarylacetoacetase, EC 3.7.1.2
   H2O + 4 Fumarylacetoacetate => H+ + Acetoacetate + Fumarate  (cytoplasm)
   Genes: G_OFS35912__46__1

Genes: G_OFS28883__46__1, G_OFS69695__46__1, G_OFS35912__46__1, G_OFS35913__46__1

Subsystem: Tyrosine metabolism